One subsystem of AGORA2 Enterococcus faecium E0164, a genome-scale metabolic model of Enterococcus faecium E0164, version 2.01: 22 reactions and 16 genes.

reaction | equation | compartment | EC | gene rule | PMID
Carbamoyl-Phosphate Synthase (Glutamine-Hydrolysing) | 2 ATP + L-glutamine + H2O + Bicarbonate => 2 ADP + Carbamoyl phosphate + L-glutamate + 2 H+ + phosphate | cytosol | 6.3.5.5 | 1138882.3.346_4.peg or 1138882.3.347_1.peg | -
aspartate carbamoyltransferase | L-aspartate + Carbamoyl phosphate => N-Carbamoyl-L-aspartate + H+ + phosphate | cytosol | 2.1.3.2 | 1138882.3.344_5.peg | -
Dihydroorotase | (S)-dihydroorotate + H2O <=> N-Carbamoyl-L-aspartate + H+ | cytosol | 3.5.2.3 | 1138882.3.345_6.peg | -
CTP Synthase (Glutamine) | ATP + L-glutamine + H2O + UTP => ADP + CTP + L-glutamate + 2 H+ + phosphate | cytosol | 6.3.4.2 | 1138882.3.1874_19.peg | -
Fumarate dependent DHORD | (S)-dihydroorotate + Fumarate => Orotate + Succinate | cytosol | 1.3.98.1 | 1138882.3.423_9.peg | -
Orotidine-5-phosphate pyrophosphate phosphoribosyltransferase | Orotate + 5-Phospho-alpha-D-ribose 1-diphosphate => Orotidine 5-phosphate + Diphosphate | cytosol | 2.4.2.10 | 1138882.3.351_13.peg | -
Orotidine-5-Phosphate Decarboxylase | H+ + Orotidine 5-phosphate => CO2 + UMP | cytosol | 4.1.1.23 | 1138882.3.350_14.peg | -
Uridine Kinase (ATP:Uridine) | ATP + Uridine => ADP + H+ + UMP | cytosol | 2.7.1.213, 2.7.1.48 | OGC_RS12455 | -
cytidine kinase (dCTP:Cytidine) | Cytidine + dCTP => CMP + dCDP + H+ | cytosol | 2.7.1.48 | OGC_RS12455 | -
cytidine kinase (dUTP:Cytidine) | Cytidine + dUTP => CMP + dUDP + H+ | cytosol | 2.7.1.48 | OGC_RS12455 | -
cytidine kinase (dATP:Cytidine) | Cytidine + dATP => CMP + dADP + H+ | cytosol | 2.7.1.48 | OGC_RS12455 | -
cytidine kinase (dGTP:Cytidine) | Cytidine + dGTP => CMP + dGDP + H+ | cytosol | 2.7.1.48 | OGC_RS12455 | -
cytidine kinase (dTTP:Cytidine) | Cytidine + dTTP => CMP + dTDP + H+ | cytosol | 2.7.1.48 | OGC_RS12455 | -
uridine kinase (GTP:Uridine) | GTP + Uridine => GDP + H+ + UMP | cytosol | 2.7.1.48 | OGC_RS12455 | -
uridine kinase (ITP:Uridine) | ITP(3-) + Uridine => H+ + IDP(3-) + UMP | cytosol | 2.7.1.48 | OGC_RS12455 | -
uridine kinase (UTP:Uridine) | Uridine + UTP => H+ + UDP + UMP | cytosol | 2.7.1.48 | OGC_RS12455 | -
uridine kinase (dCTP:Uridine) | dCTP + Uridine => dCDP + H+ + UMP | cytosol | 2.7.1.48 | OGC_RS12455 | -
uridine kinase (dUTP:Uridine) | dUTP + Uridine => dUDP + H+ + UMP | cytosol | 2.7.1.48 | OGC_RS12455 | -
uridine kinase (dATP:Uridine) | dATP + Uridine => dADP + H+ + UMP | cytosol | 2.7.1.48 | OGC_RS12455 | -
uridine kinase (dGTP:Uridine) | dGTP + Uridine => dGDP + H+ + UMP | cytosol | 2.7.1.48 | OGC_RS12455 | -
uridine kinase (dTTP:Uridine) | dTTP + Uridine => dTDP + H+ + UMP | cytosol | 2.7.1.48 | OGC_RS12455 | -
yUMP synthetase | alpha-D-Ribose 5-phosphate + uracil <=> H2O + Pseudouridine 5-phosphate | cytosol | 4.2.1.70 | ((OGC_RS12870 or OGC_RS12000) and OGC_RS08745) or unknown genes and (OGC_RS17635 or OGC_RS12465) and OGC_RS06130 and OGC_RS07410) | -

Genes: 1138882.3.344_5.peg, 1138882.3.346_4.peg, 1138882.3.347_1.peg, 1138882.3.1874_19.peg, 1138882.3.423_9.peg, 1138882.3.345_6.peg, 1138882.3.350_14.peg, 1138882.3.351_13.peg, OGC_RS12455, OGC_RS12870, OGC_RS12000, OGC_RS08745, OGC_RS17635, OGC_RS12465, OGC_RS06130, OGC_RS07410

Subsystem: Pyrimidine synthesis